Porphyrin metabolism - Corynebacterium glutamicum R
KEGG pathway cgt00860
Organism: Corynebacterium glutamicum R (Prokaryotes > Bacteria > Actinomycetota > Corynebacterium)
Projected from a reference pathway through KEGG orthologs, so not all of it need apply to this organism.
Class: Metabolism > Metabolism of cofactors and vitamins

## Heme biosynthesis, bacteria, glutamyl-tRNA => coproporphyrin III => heme (module M00926, complete in this genome)
Step 1: L-Glutamyl-tRNA(Glu) => (S)-4-Amino-5-oxopentanoate. L-Glutamyl-tRNA(Glu) + NADPH + H+ <=> (S)-4-Amino-5-oxopentanoate + tRNA(Glu) + NADP+ (R04109, EC 1.2.1.70). Catalysed by glutamyl-tRNA reductase: cgR_0488.
Step 2: (S)-4-Amino-5-oxopentanoate => 5-Aminolevulinate. 5-Aminolevulinate <=> (S)-4-Amino-5-oxopentanoate (R02272, EC 5.4.3.8). Catalysed by glutamate-1-semialdehyde 2,1-aminomutase: cgR_0507.
Step 3: 5-Aminolevulinate => Porphobilinogen. 2 5-Aminolevulinate <=> Porphobilinogen + 2 H2O (R00036, EC 4.2.1.24). Catalysed by porphobilinogen synthase: cgR_0501.
Step 4: Porphobilinogen => Hydroxymethylbilane. 4 Porphobilinogen + H2O <=> Hydroxymethylbilane + 4 Ammonia (R00084, EC 2.5.1.61). Catalysed by hydroxymethylbilane synthase: cgR_0489.
Step 5: Hydroxymethylbilane => Uroporphyrinogen III. Hydroxymethylbilane <=> Uroporphyrinogen III + H2O (R03165, EC 4.2.1.75). Catalysed by uroporphyrinogen III methyltransferase / synthase: cgR_0499.
Step 6: Uroporphyrinogen III => Coproporphyrinogen III. Uroporphyrinogen III <=> Coproporphyrinogen III + 4 CO2 (R03197, EC 4.1.1.37). Catalysed by uroporphyrinogen decarboxylase: cgR_0505.
Step 7: Coproporphyrinogen III => Coproporphyrin III. Coproporphyrinogen III + 3 Oxygen <=> Coproporphyrin III + 3 Hydrogen peroxide (R04178, EC 1.3.3.15). Catalysed by protoporphyrinogen/coproporphyrinogen III oxidase: cgR_0506.
Step 8: Coproporphyrin III => Fe-coproporphyrin III. Fe-coproporphyrin III + 2 H+ <=> Coproporphyrin III + Fe2+ (R11329, EC 4.99.1.9). Catalysed by protoporphyrin/coproporphyrin ferrochelatase: cgR_1595.
Step 9: Fe-coproporphyrin III => Heme. Fe-coproporphyrin III + 2 Hydrogen peroxide <=> Heme + 2 CO2 + 4 H2O (R11522, EC 1.3.98.5). Catalysed by hydrogen peroxide-dependent heme synthase: cgR_1728.

## Heme biosynthesis, plants and bacteria, glutamate => heme (module M00121, partly present)
Step 1: L-Glutamate => L-Glutamyl-tRNA(Glu). tRNA(Glu) + L-Glutamate + ATP <=> L-Glutamyl-tRNA(Glu) + Diphosphate + AMP (R05578, EC 6.1.1.17). Catalysed by glutamyl-tRNA synthetase: cgR_0310, cgR_1371.
Step 2: L-Glutamyl-tRNA(Glu) => (S)-4-Amino-5-oxopentanoate. Reaction R04109 (cgR_0488), as in step 1 of module M00926.
Step 3: (S)-4-Amino-5-oxopentanoate => 5-Aminolevulinate. Reaction R02272 (cgR_0507), as in step 2 of module M00926.
Step 4: 5-Aminolevulinate => Porphobilinogen. Reaction R00036 (cgR_0501), as in step 3 of module M00926.
Step 5: Porphobilinogen => Hydroxymethylbilane. Reaction R00084 (cgR_0489), as in step 4 of module M00926.
Step 6: Hydroxymethylbilane => Uroporphyrinogen III. Reaction R03165 (cgR_0499), as in step 5 of module M00926.
Step 7: Uroporphyrinogen III => Coproporphyrinogen III. Reaction R03197 (cgR_0505), as in step 6 of module M00926.
Step 8: Coproporphyrinogen III => Protoporphyrinogen IX. Reaction R03220 or R06895. No gene is listed for this step.
Step 9: Protoporphyrinogen IX => Protoporphyrin. Protoporphyrinogen IX + 3 Oxygen <=> Protoporphyrin + 3 Hydrogen peroxide (R03222, EC 1.3.3.4). Catalysed by protoporphyrinogen/coproporphyrinogen III oxidase: cgR_0506.
Step 10: Protoporphyrin => Heme. Protoporphyrin + Fe2+ <=> Heme + 2 H+ (R00310, EC 4.98.1.1). Catalysed by protoporphyrin/coproporphyrin ferrochelatase: cgR_1595.

## Cobalamin biosynthesis, cobyrinate a,c-diamide => cobalamin (module M00122, partly present)
Step 1: Cob(II)yrinate a,c diamide => Adenosyl cobyrinate a,c diamide. 2 ATP + 2 Cob(II)yrinate a,c diamide + [Reduced NADPH---hemoprotein reductase] <=> 2 Triphosphate + 2 Adenosyl cobyrinate a,c diamide + [Oxidized NADPH---hemoprotein reductase] (R12184, EC 2.5.1.17). Catalysed by cob(I)alamin adenosyltransferase: cgR_2463.
Step 2: Adenosyl cobyrinate a,c diamide => Adenosyl cobyrinate hexaamide. Reaction R05225. No gene is listed for this step.
Step 3: Adenosyl cobyrinate hexaamide => Adenosyl cobinamide. Reaction R07302. No gene is listed for this step.
Step 4: Adenosyl cobinamide => Adenosyl cobinamide phosphate. Adenosyl cobinamide + ATP <=> Adenosyl cobinamide phosphate + ADP (R05221, EC 2.7.1.156). Catalysed by adenosylcobinamide kinase / adenosylcobinamide-phosphate guanylyltransferase: cgR_2080. Alternatively: Adenosyl cobinamide + GTP <=> Adenosyl cobinamide phosphate + GDP (R06558, EC 2.7.1.156). Catalysed by adenosylcobinamide kinase / adenosylcobinamide-phosphate guanylyltransferase: cgR_2080.
Step 5: Adenosyl cobinamide phosphate => Adenosine-GDP-cobinamide. Adenosyl cobinamide phosphate + GTP <=> Adenosine-GDP-cobinamide + Diphosphate (R05222, EC 2.7.7.62). Catalysed by adenosylcobinamide kinase / adenosylcobinamide-phosphate guanylyltransferase: cgR_2080.
Step 6: New starting compound: Dimethylbenzimidazole => N1-(5-Phospho-alpha-D-ribosyl)-5,6-dimethylbenzimidazole. Nicotinate D-ribonucleotide + Dimethylbenzimidazole <=> Nicotinate + N1-(5-Phospho-alpha-D-ribosyl)-5,6-dimethylbenzimidazole + H+ (R04148, EC 2.4.2.21). Catalysed by nicotinate-nucleotide--dimethylbenzimidazole phosphoribosyltransferase: cgR_2081.
Step 7: N1-(5-Phospho-alpha-D-ribosyl)-5,6-dimethylbenzimidazole => alpha-Ribazole. N1-(5-Phospho-alpha-D-ribosyl)-5,6-dimethylbenzimidazole + H2O <=> alpha-Ribazole + Orthophosphate (R04594, EC 3.1.3.73). Catalysed by ribonuclease H / adenosylcobalamin/alpha-ribazole phosphatase: cgR_2112.
Step 8: Adenosine-GDP-cobinamide + alpha-Ribazole => Cobamide coenzyme. Cobamide coenzyme + GMP <=> Adenosine-GDP-cobinamide + alpha-Ribazole (R05223, EC 2.7.8.26). Catalysed by adenosylcobinamide-GDP ribazoletransferase: cgR_2082.

## Further reactions
  Uroporphyrinogen III => Precorrin 2. 2 S-Adenosyl-L-methionine + Uroporphyrinogen III <=> 2 S-Adenosyl-L-homocysteine + Precorrin 2 (R03194, EC 2.1.1.107). Catalysed by uroporphyrin-III C-methyltransferase: cgR_1827; uroporphyrinogen III methyltransferase / synthase: cgR_0499.
  Sirohydrochlorin => Cobalt-sirohydrochlorin. Sirohydrochlorin + Cobalt ion <=> Cobalt-sirohydrochlorin + 2 H+ (R05807, EC 4.99.1.3). Catalysed by sirohydrochlorin cobaltochelatase: cgR_2699.
  Cobalt-dihydro-precorrin 6 => Cobalt-precorrin 7. Cobalt-dihydro-precorrin 6 + S-Adenosyl-L-methionine <=> Cobalt-precorrin 7 + S-Adenosyl-L-homocysteine + CO2 (R07774, EC 2.1.1.196). Catalysed by precorrin-6B C5,15-methyltransferase / cobalt-precorrin-6B C5,C15-methyltransferase: cgR_1545.
  Cobalt-precorrin 7 => Cobalt-precorrin 8. Cobalt-precorrin 7 + S-Adenosyl-L-methionine <=> Cobalt-precorrin 8 + S-Adenosyl-L-homocysteine (R07775, EC 2.1.1.289). Catalysed by precorrin-6B C5,15-methyltransferase / cobalt-precorrin-6B C5,C15-methyltransferase: cgR_1545.
  Precorrin 3A => Precorrin 3B. Precorrin 3A + Oxygen + NADH + H+ <=> Precorrin 3B + NAD+ + H2O (R05217, EC 1.14.13.83). Catalysed by precorrin-3B synthase: cgR_1544.
  Precorrin 6Y => Precorrin 8X. 2 S-Adenosyl-L-methionine + Precorrin 6Y <=> 2 S-Adenosyl-L-homocysteine + Precorrin 8X + CO2 (R05149, EC 2.1.1.132). Catalysed by precorrin-6B C5,15-methyltransferase / cobalt-precorrin-6B C5,C15-methyltransferase: cgR_1545.
  Cob(I)yrinate a,c diamide => Adenosyl cobyrinate a,c diamide. Cob(I)yrinate a,c diamide + ATP <=> Adenosyl cobyrinate a,c diamide + Triphosphate (R05220, EC 2.5.1.17). Catalysed by cob(I)alamin adenosyltransferase: cgR_2463.
  Uroporphyrinogen I => Coproporphyrinogen I. Uroporphyrinogen I <=> Coproporphyrinogen I + 4 CO2 (R04972, EC 4.1.1.37). Catalysed by uroporphyrinogen decarboxylase: cgR_0505.
  Protoporphyrin => Magnesium protoporphyrin. ATP + Protoporphyrin + Magnesium cation + H2O <=> ADP + Orthophosphate + Magnesium protoporphyrin + 2 H+ (R03877, EC 6.6.1.1). Catalysed by magnesium chelatase subunit I: cgR_1826, cgR_1140.
  Fe2+ => Fe3+. Oxygen + 4 Fe2+ + 4 H+ <=> 4 Fe3+ + 2 H2O (R00078, EC 1.16.3.1). Catalysed by multicopper oxidase: cgR_0120.
  Heme => Heme O. Heme + H2O + trans,trans-Farnesyl diphosphate <=> Heme O + Diphosphate (R07411, EC 2.5.1.141). Catalysed by heme o synthase: cgR_1623.
  Heme O => Heme A. Heme O + H2O + 2 Acceptor <=> Heme A + 2 Reduced acceptor (R07412, EC 1.17.99.9). Catalysed by heme a synthase: cgR_1620.
  Heme => Biliverdin + Fe2+. Heme + 6 Reduced ferredoxin + 3 Oxygen + 6 H+ <=> Biliverdin + Fe2+ + CO + 6 Oxidized ferredoxin + 3 H2O (R11579, EC 1.14.15.20). Catalysed by heme oxygenase (biliverdin-producing, ferredoxin): cgR_2104.
  Cob(I)alamin => Cobamide coenzyme. ATP + Cob(I)alamin <=> Triphosphate + Cobamide coenzyme (R01492, EC 2.5.1.17). Catalysed by cob(I)alamin adenosyltransferase: cgR_2463.
  Cobinamide => Adenosyl cobinamide. ATP + Cobinamide <=> Triphosphate + Adenosyl cobinamide (R07268, EC 2.5.1.17). Catalysed by cob(I)alamin adenosyltransferase: cgR_2463.

## Modules complete in this genome
  Heme biosynthesis, bacteria, glutamyl-tRNA => coproporphyrin III => heme (M00926)
